Triacylglycerol degradation in Pseudomonas aeruginosa PAO1
Subsystem of reference_database_1000 (csiro/PLUM), a genome-scale metabolic model of Pseudomonas aeruginosa PAO1. It holds 7 reactions.
The model file names no subsystems; reactions are grouped by the subsystem or pathway that their identifiers have in BiGG, VMH, KEGG or MetaCyc, so a group may be only a fragment of its pathway.

reaction | equation | compartment | EC | gene rule | PMID
Triacylglycerol acylhydrolase (18:1(9Z)/16:1(9Z)/16:1(9Z)) | Triacylglycerol (18:1(9Z)/16:1(9Z)/16:1(9Z)) + H2O → 1,2-Diacyl-sn-glycerol (1-(9Z)-octadecenoyl,2-(9Z)-hexadecenoyl, 18:1(9Z)/16:1(9Z)) + Hexadecenoate (n-C16:1) + H+ | cytosol | - | - | -
Diacylglycerol acylhydrolase (20:5(5Z,8Z,11Z,14Z,17Z)/16:0) | 1,2-Diacyl-sn-glycerol(20:5(5Z,8Z,11Z,14Z,17Z)/16:0) + H2O → 1-acylglycerol (20:5(5Z,8Z,11Z,14Z,17Z)) + H+ + Hexadecanoate (n-C16:0) | cytosol | - | - | -
Triacylglycerol acylhydrolase (14:0/20:5(5Z,8Z,11Z,14Z,17Z)/16:4(6Z,9Z,12Z,15Z)) | Triacylglycerol (14:0/20:5(5Z,8Z,11Z,14Z,17Z)/16:4(6Z,9Z,12Z,15Z)) + H2O → 1,2-Diacyl-sn-glycerol(14:0/20:5(5Z,8Z,11Z,14Z,17Z)) + (6Z,9Z,12Z,15Z)-hexadecatetraenoate (C16:4) + H+ | cytosol | - | - | -
Triacylglycerol acylhydrolase (16:1(9Z)/22:6(4Z,7Z,10Z,13Z,16Z,19Z)/16:4(6Z,9Z,12Z,15Z)) | Triacylglycerol (16:1(9Z)/22:6(4Z,7Z,10Z,13Z,16Z,19Z)/16:4(6Z,9Z,12Z,15Z)) + H2O → 1,2-Diacyl-sn-glycerol(16:1(9Z)/22:6(4Z,7Z,10Z,13Z,16Z,19Z)) + H+ + (6Z,9Z,12Z,15Z)-hexadecatetraenoate (C16:4) | cytosol | - | - | -
Triacylglycerol acylhydrolase (20:5(5Z,8Z,11Z,14Z,17Z)/20:5(5Z,8Z,11Z,14Z,17Z)/16:0) | Triacylglycerol (20:5(5Z,8Z,11Z,14Z,17Z)/20:5(5Z,8Z,11Z,14Z,17Z)/16:0) + H2O → 1,2-Diacyl-sn-glycerol(20:5(5Z,8Z,11Z,14Z,17Z)/20:5(5Z,8Z,11Z,14Z,17Z)) + H+ + Hexadecanoate (n-C16:0) | cytosol | - | - | -
Triacylglycerol acylhydrolase (16:1(9Z)/16:1(9Z)/16:1(9Z)) | Triacylglycerol (16:1(9Z)/16:1(9Z)/16:1(9Z)) + H2O → 1,2-Diacyl-sn-glycerol (dihexadec-9-enoyl, n-C16:1) + H+ + Hexadecenoate (n-C16:1) | cytosol | - | - | -
Diacylglycerol acylhydrolase (22:6(4Z,7Z,10Z,13Z,16Z,19Z)/18:3(6Z,9Z,12Z)) | 1,2-Diacyl-sn-glycerol(22:6(4Z,7Z,10Z,13Z,16Z,19Z)/18:3(6Z,9Z,12Z)) + H2O → Gamma-linolenic acid + 1-acylglycerol (22:6(4Z,7Z,10Z,13Z,16Z,19Z)) + H+ | cytosol | - | - | -